L-valine biosynthesis in an organism or community that the file does not name
Subsystem of bsubtilis (hollowjellyfish0405/GEM-Analysis-gapseq-AlphaGEM-Zebrafish), a genome-scale metabolic model of an organism or community that the file does not name. It holds 21 reactions and 12 genes.

1. L-Leucine:2-oxoglutarate aminotransferase, EC 2.6.1.42
   2-Oxoglutarate + L-Leucine <-> L-Glutamate + 4MOP  (cytosol)
   Genes: sp_O31461_O31461 or sp_P39576_P39576

2. L-Valine:2-oxoglutarate aminotransferase, EC 2.6.1.42
   2-Oxoglutarate + L-Valine <-> L-Glutamate + 3-Methyl-2-oxobutanoate  (cytosol)
   Genes: sp_O31461_O31461 or sp_P39576_P39576

3. L-Isoleucine:2-oxoglutarate aminotransferase, EC 2.6.1.42
   2-Oxoglutarate + L-Isoleucine <-> L-Glutamate + 3MOP  (cytosol)
   Genes: sp_O31461_O31461 or sp_P39576_P39576

4. (R)-2,3-Dihydroxy-3-methylbutanoate:NADP+ oxidoreductase (isomerizing), EC 1.1.1.86, 1.1.1.89
   NADP + (2R)-2,3-dihydroxy-3-methylbutanoate <-> H+ + NADPH + (2S)-2-hydroxy-2-methyl-3-oxobutanoate  (cytosol)
   Genes: sp_P37253_P37253

5. (S)-2-Acetolactate pyruvate-lyase (carboxylating), EC 2.2.1.6, 4.1.3.18
   TPP + (2S)-2-hydroxy-2-methyl-3-oxobutanoate <-> Pyruvate + 2-Hydroxyethyl-ThPP  (cytosol)
   Genes: (sp_P37251_P37251 or sp_P96591_P96591 or sp_Q04789_Q04789) and sp_P37252_P37252

6. pyruvate:pyruvate acetaldehydetransferase (decarboxylating), EC 2.2.1.6, 4.1.3.18
   H+ + 2 Pyruvate -> CO2 + ALCTT  (cytosol)
   Genes: (sp_P37251_P37251 or sp_P96591_P96591 or sp_Q04789_Q04789) and sp_P37252_P37252

7. 2-Acetolactate pyruvate-lyase (carboxylating), EC 2.2.1.6, 4.1.3.18
   ALCTT + TPP <-> Pyruvate + 2-Hydroxyethyl-ThPP  (cytosol)
   Genes: (sp_P37251_P37251 or sp_P96591_P96591 or sp_Q04789_Q04789) and sp_P37252_P37252

8. pyruvate:thiamin diphosphate acetaldehydetransferase (decarboxylating), EC 1.2.4.1
   H+ + Pyruvate + TPP -> CO2 + 2-Hydroxyethyl-ThPP  (cytosol)
   Genes: (sp_O31404_O31404 or sp_P37251_P37251 or sp_P96591_P96591 or sp_Q04789_Q04789) and (sp_O34591_O34591 or sp_P21882_P21882 or sp_P37252_P37252 or sp_P37941_P37941)

9. (S)-2-Aceto-2-hydroxybutanoate pyruvate-lyase (carboxylating), EC 2.2.1.6, 4.1.3.18
   2-Hydroxyethyl-ThPP + 2-Oxobutyrate <-> TPP + 2-Aceto-2-hydroxybutanoate  (cytosol)
   Genes: (sp_P37251_P37251 or sp_P96591_P96591 or sp_Q04789_Q04789) and sp_P37252_P37252

10. (S)-2-Aceto-2-hydroxybutanoate:NADP+ oxidoreductase (isomerizing), EC 1.1.1.86, 1.1.1.89
   2-Aceto-2-hydroxybutanoate <-> (R)-3-Hydroxy-3-methyl-2-oxopentanoate  (cytosol)
   Genes: sp_P37253_P37253

11. (R)-2,3-Dihydroxy-3-methylpentanoate:NADP+ oxidoreductase (isomerizing), EC 1.1.1.86, 1.1.1.89
   NADP + 2,3-Dihydroxy-3-methylvalerate <-> H+ + NADPH + (R)-3-Hydroxy-3-methyl-2-oxopentanoate  (cytosol)
   Genes: sp_P37253_P37253

12. ketol-acid reductoisomerase (2-Acetolactate), EC 1.1.1.86, 1.1.1.89
   H+ + NADPH + 2-Aceto-2-hydroxybutanoate <-> NADP + 2,3-Dihydroxy-3-methylvalerate  (cytosol)
   Genes: sp_P37253_P37253

13. (R)-2,3-Dihydroxy-3-methylpentanoate hydro-lyase, EC 4.2.1.9
   2,3-Dihydroxy-3-methylvalerate -> H2O + 3MOP  (cytosol)
   Genes: sp_P51785_P51785

14. dihydroxy-acid dehydratase (2,3-dihydroxy-3-methylpentanoate), EC 4.2.1.9
   2,3-Dihydroxy-3-methylvalerate -> H2O + (R)-2-Oxo-3-methylpentanoate  (cytosol)
   Genes: sp_P51785_P51785

15. pyruvate:2-oxobutanoate acetaldehydetransferase (decarboxylating), EC 2.2.1.6, 4.1.3.18
   H+ + Pyruvate + 2-Oxobutyrate -> CO2 + 2-Aceto-2-hydroxybutanoate  (cytosol)
   Genes: (sp_P37251_P37251 or sp_P96591_P96591 or sp_Q04789_Q04789) and sp_P37252_P37252

16. pyruvate:pyruvate acetaldehydetransferase (decarboxylating), EC 2.2.1.6, 4.1.3.18
   H+ + 2 Pyruvate -> CO2 + (2S)-2-hydroxy-2-methyl-3-oxobutanoate  (cytosol)
   Genes: (sp_P37251_P37251 or sp_P96591_P96591 or sp_Q04789_Q04789) and sp_P37252_P37252

17. (S)-2-Acetolactate methylmutase, EC 1.1.1.86, 1.1.1.89
   (2S)-2-hydroxy-2-methyl-3-oxobutanoate <-> 2-Oxo-3-hydroxyisovalerate  (cytosol)
   Genes: sp_P37253_P37253

18. (R)-2,3-Dihydroxy-3-methylbutanoate:NADP+ oxidoreductase (isomerizing), EC 1.1.1.86, 1.1.1.89
   NADP + 2,3-Dihydroxy-isovalerate <-> H+ + NADPH + 2-Oxo-3-hydroxyisovalerate  (cytosol)
   Genes: sp_P37253_P37253

19. 2,3-Dihydroxy-3-methylbutanoate:NADP+ oxidoreductase (isomerizing), EC 1.1.1.86, 1.1.1.89
   H+ + ALCTT + NADPH -> NADP + 2,3-Dihydroxy-isovalerate  (cytosol)
   Genes: sp_P37253_P37253

20. 2,3-Dihydroxy-3-methylbutanoate hydro-lyase, EC 4.2.1.9
   2,3-Dihydroxy-isovalerate -> H2O + 3-Methyl-2-oxobutanoate  (cytosol)
   Genes: sp_P51785_P51785

21. (R)-2,3-Dihydroxy-3-methylbutanoate hydro-lyase, EC 4.2.1.9
   (2R)-2,3-dihydroxy-3-methylbutanoate -> H2O + 3-Methyl-2-oxobutanoate  (cytosol)
   Genes: sp_P51785_P51785

Genes: sp_P37251_P37251, sp_P96591_P96591, sp_Q04789_Q04789, sp_P37252_P37252, sp_O31404_O31404, sp_O34591_O34591, sp_P21882_P21882, sp_P37941_P37941, sp_O31461_O31461, sp_P39576_P39576, sp_P51785_P51785, sp_P37253_P37253